temp_beforeGIMME (diCenzo-Lab/011_2023_Soybean_FBA), a genome-scale metabolic model of an organism or community that the file does not name: subsystems with one or two reactions
The model file names no subsystems; reactions are grouped by the subsystem or pathway that their identifiers have in BiGG, VMH, KEGG or MetaCyc, so a group may be only a fragment of its pathway.

1. Bacteroid_ACACT1r
   2 Bacteroid_accoa <-> Bacteroid_aacoa + Bacteroid_coa  (cytosol)
   Genes: Bacteroid_bll0226 or Bacteroid_bll2936 or Bacteroid_bll3949 or Bacteroid_bll5335 or Bacteroid_bll6176 or Bacteroid_bll7400 or Bacteroid_bll7819 or Bacteroid_blr1159 or Bacteroid_blr2427 or Bacteroid_blr3724 or Bacteroid_blr3924 or Bacteroid_blr7806
Subsystem: bja00072 bja00280 bja00310 bja00380 bja00620 bja00630 bja00640 bja00650

1. Bacteroid_ACLS
   Bacteroid_h + 2 Bacteroid_pyr -> Bacteroid_alac__S + Bacteroid_co2  (cytosol)
   Genes: (Bacteroid_bll2965 or Bacteroid_bll6503 or Bacteroid_bll6813 or Bacteroid_bll7231 or Bacteroid_blr4023) and Bacteroid_bll6501
Subsystem: bja00290 bja00650

1. Bacteroid_ACOAD1
   Bacteroid_b2coa + Bacteroid_h + Bacteroid_nadh -> Bacteroid_btcoa + Bacteroid_nad  (cytosol)
   Genes: Bacteroid_bll3855 or Bacteroid_bll5455 or Bacteroid_blr3448 or Bacteroid_blr3955
Subsystem: bja00310

1. Bacteroid_ALAR
   Bacteroid_ala__L <-> Bacteroid_ala__D  (cytosol)
   Genes: Bacteroid_bll4070
2. Bacteroid_ALATA_D
   Bacteroid_akg + Bacteroid_ala__D <-> Bacteroid_glu__D + Bacteroid_pyr  (cytosol)
   Genes: Bacteroid_bll7596
Subsystem: bja00473

1. Bacteroid_BFBP
   Bacteroid_fdp_B + Bacteroid_h2o -> Bacteroid_f6p_B + Bacteroid_h + Bacteroid_pi  (cytosol)
   Genes: Bacteroid_bll2851 or Bacteroid_blr2581 or Bacteroid_blr4363
2. Bacteroid_FBAf
   Bacteroid_fdp_B <-> Bacteroid_dhap + Bacteroid_g3p + Bacteroid_h  (cytosol)
   Genes: Bacteroid_bll1520 or Bacteroid_bll1521 or Bacteroid_bll2851 or Bacteroid_blr2584
Subsystem: bja00030 bja00051

1. Bacteroid_DHPM1
   Bacteroid_56dura + Bacteroid_h2o -> Bacteroid_cala + Bacteroid_h  (cytosol)
   Genes: Bacteroid_blr3295 or Bacteroid_blr3333 or Bacteroid_blr7615
2. Bacteroid_UPPN
   Bacteroid_cala + Bacteroid_h2o + 2 Bacteroid_h -> Bacteroid_ala_B + Bacteroid_co2 + Bacteroid_nh3  (cytosol)
   Genes: Bacteroid_bll2919 or Bacteroid_blr6249
Subsystem: bja00410 bja00770

1. Bacteroid_ECOAH1
   Bacteroid_3hbcoa <-> Bacteroid_b2coa + Bacteroid_h2o  (cytosol)
   Genes: (Bacteroid_bll3036 or Bacteroid_blr3445 or Bacteroid_blr3956 or Bacteroid_blr7268) or (Bacteroid_blr1160 or Bacteroid_blr2428)
2. Bacteroid_HACD1
   Bacteroid_3hbcoa + Bacteroid_nad <-> Bacteroid_aacoa + Bacteroid_h + Bacteroid_nadh  (cytosol)
   Genes: Bacteroid_bll7821 or (Bacteroid_blr1160 or Bacteroid_blr2428)
Subsystem: bja00310 bja00380 bja00650

1. Bacteroid_GDH1
   Bacteroid_glu__L + Bacteroid_h2o + Bacteroid_nad <-> Bacteroid_akg + Bacteroid_h + Bacteroid_nadh + Bacteroid_nh3  (cytosol)
   Genes: Bacteroid_blr7995
2. Bacteroid_GLNS
   Bacteroid_atp + Bacteroid_glu__L + Bacteroid_nh3 -> Bacteroid_adp + Bacteroid_gln__L + Bacteroid_h + Bacteroid_pi  (cytosol)
   Genes: Bacteroid_bll1069 or Bacteroid_blr2084 or Bacteroid_blr4169 or Bacteroid_blr4835 or Bacteroid_blr4949
Subsystem: bja00330 bja00910

1. Bacteroid_GHMT2
   Bacteroid_gly + Bacteroid_h2o + Bacteroid_mlthf <-> Bacteroid_ser__L + Bacteroid_thf  (cytosol)
   Genes: Bacteroid_bll5033
Subsystem: bja00670 bja00680

1. Bacteroid_GLUN
   Bacteroid_gln__L + Bacteroid_h2o -> Bacteroid_glu__L + Bacteroid_nh3  (cytosol)
   Genes: Bacteroid_bll3935 or Bacteroid_bll4798
Subsystem: bja00330 bja00471 bja00910

1. Bacteroid_GLUR
   Bacteroid_glu__L <-> Bacteroid_glu__D  (cytosol)
   Genes: Bacteroid_blr5702
Subsystem: bja00471

1. Bacteroid_GLYD
   Bacteroid_h + Bacteroid_hpyr + Bacteroid_nadh <-> Bacteroid_glyc__R + Bacteroid_nad  (cytosol)
   Genes: (Bacteroid_bll6710 or Bacteroid_blr7172) or Bacteroid_blr7830
Subsystem: bja00630 bja00680

1. Bacteroid_HMGL
   Bacteroid_hmgcoa <-> Bacteroid_acac + Bacteroid_accoa + Bacteroid_h  (cytosol)
   Genes: Bacteroid_bll6364 or Bacteroid_blr0698 or Bacteroid_blr4422
Subsystem: bja00280 bja00650

1. Bacteroid_MDH
   Bacteroid_mal__L + Bacteroid_nad <-> Bacteroid_h + Bacteroid_nadh + Bacteroid_oaa  (cytosol)
   Genes: Bacteroid_bll0456
Subsystem: bja00620 bja00630 bja00680 bja00710

1. Bacteroid_MMM
   Bacteroid_mmcoa__R <-> Bacteroid_h + Bacteroid_succoa  (cytosol)
   Genes: Bacteroid_bll3054 or Bacteroid_bll3056
2. Bacteroid_PPCOAC
   Bacteroid_atp + Bacteroid_hco3 + Bacteroid_ppcoa -> Bacteroid_adp + Bacteroid_h + Bacteroid_mmcoa__S + Bacteroid_pi  (cytosol)
   Genes: Bacteroid_bll5267 and Bacteroid_bll5356
Subsystem: bja00630 bja00640

1. Bacteroid_MTHFR2
   2 Bacteroid_h + Bacteroid_mlthf + Bacteroid_nadh -> Bacteroid_5mthf + Bacteroid_nad  (cytosol)
   Genes: Bacteroid_bll1419
Subsystem: bja00720

1. Bacteroid_PFK
   Bacteroid_atp + Bacteroid_f6p_B -> Bacteroid_adp + Bacteroid_fdp_B  (cytosol)
   Genes: Bacteroid_bll2850 or Bacteroid_blr4659
Subsystem: bja00030 bja00051 bja00680

1. Bacteroid_PGI
   Bacteroid_g6p_A <-> Bacteroid_f6p_B  (cytosol)
   Genes: Bacteroid_blr6758
Subsystem: bja00030 bja00500 bja00520

1. Bacteroid_PPC
   Bacteroid_co2 + Bacteroid_h2o + Bacteroid_pep -> Bacteroid_h + Bacteroid_oaa + Bacteroid_pi  (cytosol)
   Genes: Bacteroid_blr2955
Subsystem: bja00680 bja00710 bja00720

1. Bacteroid_PPCK
   Bacteroid_atp + Bacteroid_oaa -> Bacteroid_adp + Bacteroid_co2 + Bacteroid_pep  (cytosol)
   Genes: Bacteroid_bll8141
Subsystem: bja00020 bja00620 bja00710

1. Bacteroid_PYK
   Bacteroid_atp + Bacteroid_pyr -> Bacteroid_adp + Bacteroid_h + Bacteroid_pep  (cytosol)
   Genes: Bacteroid_blr7138
Subsystem: bja00230 bja00620 bja00710

1. Bacteroid_RPE
   Bacteroid_ru5p__D <-> Bacteroid_xu5p__D  (cytosol)
   Genes: Bacteroid_blr2588 or Bacteroid_blr5680
Subsystem: bja00040 bja00710

1. Bacteroid_SCYSDS
   Bacteroid_cys__L + Bacteroid_sufse -> Bacteroid_ala__L + Bacteroid_sufsesh  (cytosol)
Subsystem: bja00780

1. Bacteroid_SSALx
   Bacteroid_h2o + Bacteroid_nad + Bacteroid_sucsal -> 2 Bacteroid_h + Bacteroid_nadh + Bacteroid_succ  (cytosol)
   Genes: Bacteroid_bll3998 or Bacteroid_blr0807
2. Bacteroid_SSALy
   Bacteroid_h2o + Bacteroid_nadp + Bacteroid_sucsal -> 2 Bacteroid_h + Bacteroid_nadph + Bacteroid_succ  (cytosol)
   Genes: Bacteroid_bll3998 or Bacteroid_blr0807
Subsystem: bja00350 bja00650

1. Bacteroid_TPI
   Bacteroid_g3p <-> Bacteroid_dhap + Bacteroid_h  (cytosol)
   Genes: Bacteroid_bll4807
Subsystem: bja00051  bja00710

1. Bacteroid_VALTA
   Bacteroid_akg + Bacteroid_val__L <-> Bacteroid_3mob + Bacteroid_glu__L  (cytosol)
   Genes: Bacteroid_bll0229 or Bacteroid_bll6278 or Bacteroid_bll7459
Subsystem: bja00290 bja00770